ML_bin_9_pep (JianfengLiu1/Biohydrogen_GEMs_iMeta): Folate Metabolism
Organism: an organism or community that the file does not name
7 reactions and 8 genes.
The model file names no subsystems; reactions are grouped by the subsystem or pathway that their identifiers have in BiGG, VMH, KEGG or MetaCyc, so a group may be only a fragment of its pathway.

reaction | equation | compartment | EC | gene rule | PMID
FTHFLi: Formate-tetrahydrofolate ligase | ATP + Formate + 5,6,7,8-Tetrahydrofolate => 10-Formyltetrahydrofolate + ADP + Phosphate | cytosol | 6.3.4.3 | ML_bin_9_GM001744 | -
MTHFC: Methenyltetrahydrofolate cyclohydrolase | H2O + 5,10-Methenyltetrahydrofolate <=> 10-Formyltetrahydrofolate + H+ | cytosol | 1.5.1.15, 3.5.4.9 | ML_bin_9_GM001130 or ML_bin_9_GM001744 | -
GLYCL: Glycine Cleavage System | Glycine + Nicotinamide adenine dinucleotide + 5,6,7,8-Tetrahydrofolate => CO2 + 5,10-Methylenetetrahydrofolate + Nicotinamide adenine dinucleotide - reduced + Ammonium | cytosol | 1.4.4.2, 1.8.1.4, 2.1.2.10 | ML_bin_9_GM000597 or (ML_bin_9_GM000597 and ML_bin_9_GM001413) or (ML_bin_9_GM001412 and ML_bin_9_GM001414 and ML_bin_9_GM001415) | -
MTHFD: Methylenetetrahydrofolate dehydrogenase (NADP) | 5,10-Methylenetetrahydrofolate + Nicotinamide adenine dinucleotide phosphate <=> 5,10-Methenyltetrahydrofolate + Nicotinamide adenine dinucleotide phosphate - reduced | cytosol | 1.5.1.5 | ML_bin_9_GM001130 | -
MTHFD2i: Methylenetetrahydrofolate dehydrogenase  NAD | 5,10-Methylenetetrahydrofolate + Nicotinamide adenine dinucleotide => 5,10-Methenyltetrahydrofolate + Nicotinamide adenine dinucleotide - reduced | cytosol | 1.5.1.15 | ML_bin_9_GM001130 | -
MTHFR3: 5 10 methylenetetrahydrofolatereductase  NADPH | 2 H+ + 5,10-Methylenetetrahydrofolate + Nicotinamide adenine dinucleotide phosphate - reduced => 5-Methyltetrahydrofolate + Nicotinamide adenine dinucleotide phosphate | cytosol | 1.5.1.20 | ML_bin_9_GM000964 | -
GCALDD: Glycolaldehyde dehydrogenase | Glycolaldehyde + H2O + Nicotinamide adenine dinucleotide => Glycolate + 2 H+ + Nicotinamide adenine dinucleotide - reduced | cytosol | 1.2.1.21 | - | -